# Carbon fixation pathways in prokaryotes - Acinetobacter baumannii TYTH-1
KEGG pathway abh00720
Organism: Acinetobacter baumannii TYTH-1 (Prokaryotes > Bacteria > other Gammaproteobacteria > Acinetobacter)
The steps and any description are KEGG's general ones. This genome's genes are matched to them by orthology.
Class: Metabolism > Energy metabolism

[Phosphate acetyltransferase-acetate kinase pathway, acetyl-CoA => acetate (module M00579, complete in this genome)]
1) Acetyl-CoA <=> Acetyl phosphate. Acetyl-CoA + Orthophosphate <=> CoA + Acetyl phosphate (R00230, EC 2.3.1.8). Catalysed by phosphate acetyltransferase: M3Q_737.
2) Acetyl phosphate <=> Acetate. ATP + Acetate <=> ADP + Acetyl phosphate (R00315, EC 2.7.2.1). Catalysed by acetate kinase: M3Q_738.

[Reductive citrate cycle (Arnon-Buchanan cycle) (module M00173, partly present)]
1) Acetyl-CoA => Pyruvate. Reaction R01196 or R10866. No gene is listed for this step.
2) Pyruvate => Phosphoenolpyruvate. ATP + Pyruvate + H2O <=> AMP + Phosphoenolpyruvate + Orthophosphate (R00199, EC 2.7.9.2). Catalysed by pyruvate, water dikinase: M3Q_2614.
3) Phosphoenolpyruvate => Oxaloacetate. Orthophosphate + Oxaloacetate <=> H2O + Phosphoenolpyruvate + CO2 (R00345, EC 4.1.1.31). Catalysed by phosphoenolpyruvate carboxylase: M3Q_192.
4) Oxaloacetate => (S)-Malate. (S)-Malate + NAD+ <=> Oxaloacetate + NADH + H+ (R00342, EC 1.1.1.37). Catalysed by malate dehydrogenase: M3Q_3453.
5) (S)-Malate <=> Fumarate. (S)-Malate <=> Fumarate + H2O (R01082, EC 4.2.1.2). Catalysed by fumarate hydratase, class I: M3Q_736; fumarate hydratase, class II: M3Q_2457.
6) Fumarate <=> Succinate. Quinone + Succinate <=> Hydroquinone + Fumarate (R02164, EC 1.3.5.1). Catalysed by succinate dehydrogenase flavoprotein subunit: M3Q_3190; succinate dehydrogenase iron-sulfur subunit: M3Q_3189; succinate dehydrogenase cytochrome b subunit: M3Q_3192; succinate dehydrogenase membrane anchor subunit: M3Q_3191.
7) Succinate => Succinyl-CoA. ATP + Succinate + CoA <=> ADP + Orthophosphate + Succinyl-CoA (R00405, EC 6.2.1.5). Catalysed by succinyl-CoA synthetase alpha subunit: M3Q_3184, M3Q_3311; succinyl-CoA synthetase beta subunit: M3Q_3185, M3Q_3312.
8) Succinyl-CoA => 2-Oxoglutarate. Reaction R01197. No gene is listed for this step.
9) 2-Oxoglutarate => Isocitrate. Isocitrate + NADP+ <=> 2-Oxoglutarate + CO2 + NADPH + H+ (R00267, EC 1.1.1.42). Catalysed by isocitrate dehydrogenase: M3Q_2989, M3Q_2991.
10) Isocitrate => cis-Aconitate. Isocitrate <=> cis-Aconitate + H2O (R01900, EC 4.2.1.3). Catalysed by aconitate hydratase: M3Q_806; aconitate hydratase 2 / 2-methylisocitrate dehydratase: M3Q_2577.
11) cis-Aconitate => Citrate. Citrate <=> cis-Aconitate + H2O (R01325, EC 4.2.1.3). Catalysed by aconitate hydratase: M3Q_806; aconitate hydratase 2 / 2-methylisocitrate dehydratase: M3Q_2577.
12) Citrate => (3S)-Citryl-CoA. Reaction R01322. No gene is listed for this step.
13) (3S)-Citryl-CoA => Oxaloacetate + Acetyl-CoA. Reaction R00354. No gene is listed for this step.

[Further reactions]
* Acetyl-CoA => Malonyl-CoA. ATP + Acetyl-CoA + HCO3- <=> ADP + Orthophosphate + Malonyl-CoA (R00742, EC 6.4.1.2). Catalysed by acetyl-CoA carboxylase, biotin carboxylase subunit: M3Q_2483; acetyl-CoA carboxylase carboxyl transferase subunit alpha: M3Q_856; acetyl-CoA carboxylase carboxyl transferase subunit beta: M3Q_3354; acetyl-CoA carboxylase biotin carboxyl carrier protein: M3Q_2482.
* Acetoacetyl-CoA => Acetyl-CoA. 2 Acetyl-CoA <=> CoA + Acetoacetyl-CoA (R00238, EC 2.3.1.9). Catalysed by acetyl-CoA C-acetyltransferase: M3Q_2118, M3Q_2505, M3Q_3329, M3Q_3338.
* 10-Formyltetrahydrofolate => 5,10-Methenyltetrahydrofolate. 5,10-Methenyltetrahydrofolate + H2O <=> 10-Formyltetrahydrofolate + H+ (R01655, EC 3.5.4.9). Catalysed by methylenetetrahydrofolate dehydrogenase (NADP+) / methenyltetrahydrofolate cyclohydrolase: M3Q_3150.
* 5,10-Methenyltetrahydrofolate => 5,10-Methylenetetrahydrofolate. 5,10-Methylenetetrahydrofolate + NADP+ <=> 5,10-Methenyltetrahydrofolate + NADPH (R01220, EC 1.5.1.5). Catalysed by methylenetetrahydrofolate dehydrogenase (NADP+) / methenyltetrahydrofolate cyclohydrolase: M3Q_3150.
* 5,10-Methylenetetrahydrofolate => 5-Methyltetrahydrofolate. 5-Methyltetrahydrofolate + NAD+ <=> 5,10-Methylenetetrahydrofolate + NADH + H+ (R07168, EC 1.5.1.54). Catalysed by methylenetetrahydrofolate reductase (NADH): M3Q_2218, M3Q_2803.
* Acetate => Acetyl-CoA. ATP + Acetate + CoA <=> AMP + Diphosphate + Acetyl-CoA (R00235, EC 6.2.1.1). Catalysed by acetyl-CoA synthetase: M3Q_2595, M3Q_337, M3Q_44.

[Modules complete in this genome]
* Phosphate acetyltransferase-acetate kinase pathway, acetyl-CoA => acetate (M00579)
